Cationic antimicrobial peptide (CAMP) resistance - Brucella suis bv. 2 PT09172
KEGG pathway bsuv01503
Organism: Brucella suis bv. 2 PT09172 (Prokaryotes > Bacteria > Alphaproteobacteria > Brucella)
The steps and any description are KEGG's general ones. This genome's genes are matched to them by orthology.
Class: Human Diseases > Drug resistance: antimicrobial

Interactions and regulation (reference wiring, genes placed by orthology)
- BSPT2_I0608 [acrA]/BSPT2_I0310 [acrA]/BSPT2_II0295 [acrA] binds RND multidrug efflux transporter/BSPT2_I0311 [acrB]/BSPT2_II0294 [acrB].
- The complex of BSPT2_I0608 [acrA]/BSPT2_I0310 [acrA]/BSPT2_II0295 [acrA] + RND multidrug efflux transporter/BSPT2_I0311 [acrB]/BSPT2_II0294 [acrB] binds BSPT2_I0755 [tolC].
- BSPT2_I0548 [lpxA] activates KDO2-lipid A.

Genes
- BSPT2_I1749: Sulfatase [K03760; EC 2.7.8.43]
- BSPT2_I0784: N-acetylmuramoyl-L-alanine amidase [K01448; EC 3.5.1.28]
- BSPT2_I1092: HtrA protease/chaperone protein [K04771; EC 3.4.21.107]
- BSPT2_I1409: HtrA protease/chaperone protein [K04771; EC 3.4.21.107]
- BSPT2_I0608: Putative RND efflux membrane fusion protein [K03585]
- BSPT2_I0310: RND efflux system, membrane fusion protein CmeA [K03585]
- BSPT2_II0295: RND efflux system, membrane fusion protein CmeA [K03585]
- RND multidrug efflux transporter (BSPT2_I0609): Acriflavin resistance protein [K18138]
- BSPT2_I0311: RND efflux system, inner membrane transporter CmeB [K18138]
- BSPT2_II0294: RND efflux system, inner membrane transporter CmeB [K18138]
- BSPT2_I0755: Type I secretion outer membrane protein, TolC precursor [K12340]
- BSPT2_I0548: Acyl-(acyl-carrier-protein)--UDP-N-acetylglucosamine O-acyltransferase [K00677; EC 2.3.1.129]
- BSPT2_II0541: membrane protein, putative [K14205; EC 2.3.2.3]
